Path2Models BMID000000142428: Pyruvate metabolism
Organism: Acinetobacter baumannii (strain TCDC-AB0715)
36 reactions and 48 genes.
The model assigns no subsystems; reactions are grouped by the KEGG pathway of their KEGG reaction, so a group may be only a fragment of its pathway. Arrows are two-way because the pipeline did not curate directions.

reaction | equation | compartment | EC | gene rule | PMID
Acetyl-CoA:acetyl-CoA C-acetyltransferase | CoA + acetoacetyl-CoA(4-) <=> 2 acetyl-CoA(4-) | intracellular | 2.3.1.16, 2.3.1.9 | ABTW07_1557 or ABTW07_1980 or ABTW07_2454 or ABTW07_3311 or ABTW07_3320 | -
acetyl-CoA:enzyme N6-(dihydrolipoyl)lysine S-acetyltransferase | dihydrolipoylprotein + acetyl-CoA(4-) <=> CoA + [Dihydrolipoyllysine-residue acetyltransferase] S-acetyldihydrolipoyllysine | intracellular | 2.3.1.12 | ABTW07_1950 or ABTW07_3732 or ABTW07_1948 or ABTW07_1949 or ABTW07_1951 or ABTW07_3176 or ABTW07_3400 or ABTW07_3733 | -
R03270 | H(+) + [Dihydrolipoyllysine-residue acetyltransferase] S-acetyldihydrolipoyllysine + Thiamine diphosphate <=> 2-Hydroxyethyl-ThPP + Enzyme N6-(lipoyl)lysine | intracellular | 1.2.4.1 | ABTW07_1948 or ABTW07_1949 or ABTW07_3733 or ABTW07_1950 or ABTW07_1951 or ABTW07_3176 or ABTW07_3400 or ABTW07_3732 | -
pyruvate:thiamin diphosphate acetaldehydetransferase (decarboxylating) | H(+) + H(+) + pyruvate + Thiamine diphosphate <=> CO(2) + 2-Hydroxyethyl-ThPP | intracellular | 1.2.4.1, 2.2.1.6, 4.1.1.1 | ABTW07_1948 or ABTW07_1949 or ABTW07_3733 or ABTW07_0580 or ABTW07_0581 or ABTW07_1048 or ABTW07_1950 or ABTW07_1951 or ABTW07_3176 or ABTW07_3400 or ABTW07_3732 | -
GTP:oxaloacetate carboxy-lyase (adding GTP;phosphoenolpyruvate-forming) | H(+) + oxaloacetate + GTP <=> CO(2) + GDP(2-) + phosphoenolpyruvate | intracellular | 4.1.1.32 | ABTW07_3133 or ABTW07_3854 | -
ITP:oxaloacetate carboxy-lyase (adding ITP; phosphoenolpyruvate-forming) | H(+) + CO(2) + phosphoenolpyruvate + IDP <=> ITP(3-) + oxaloacetate | intracellular | 4.1.1.32, 4.1.1.49 | ABTW07_3133 or ABTW07_3854 | -
(S)-malate:NAD+ oxidoreductase | H(+) + NADH(2-) + oxaloacetate <=> NAD(+) + (S)-malate | intracellular | 1.1.1.299, 1.1.1.37, 1.1.1.38 | ABTW07_3437 | -
(S)-malate hydro-lyase (fumarate-forming) | H2O + fumarate(2-) <=> (S)-malate | intracellular | 4.2.1.2 | ABTW07_0521 or ABTW07_2317 | -
(S)-malate:NAD+ oxidoreductase (decarboxylating) | NAD(+) + (S)-malate <=> NADH(2-) + CO(2) + pyruvate | intracellular | 1.1.1.38, 1.1.1.39, 1.1.1.40, 4.1.1.3 | ABTW07_0164 or ABTW07_2729 | -
phosphate:oxaloacetate carboxy-lyase (adding phosphate;phosphoenolpyruvate-forming) | H(+) + oxaloacetate + phosphate <=> CO(2) + H2O + phosphoenolpyruvate | intracellular | 4.1.1.31 | ABTW07_3854 or ABTW07_3133 | -
(S)-Malate:NADP+ oxidoreductase(oxaloacetate-decarboxylating) | CO(2) + pyruvate + NADPH <=> NADP(+) + (S)-malate | intracellular | 1.1.1.38, 1.1.1.39, 1.1.1.40, 4.1.1.3 | ABTW07_2729 | -
(S)-Malate:(acceptor) oxidoreductase | H(+) + FAD + (S)-malate <=> H(+) + FADH2 + oxaloacetate | intracellular | 1.1.5.4, 1.1.99.16 | ABTW07_1016 | -
(S)-Lactate:oxaloacetate oxidoreductase | pyruvate + (S)-malate <=> (S)-lactate + oxaloacetate | intracellular | 1.1.99.7 | ABTW07_0103 | -
(S)-Lactate:ferricytochrome-c 2-oxidoreductase | 2 H(+) + pyruvate + 2 ferrocytochrome c <=> (S)-lactate + 2 ferricytochrome c | intracellular | 1.1.2.3 | ABTW07_0103 | -
(S)-Lactate:NAD+ oxidoreductase | H(+) + NADH(2-) + pyruvate <=> (S)-lactate + NAD(+) | intracellular | 1.1.1.27 | ABTW07_0103 | -
enzyme N6-(dihydrolipoyl)lysine:NAD+ oxidoreductase | H(+) + NADH(2-) + Enzyme N6-(lipoyl)lysine <=> dihydrolipoylprotein + NAD(+) | intracellular | 1.8.1.4 | ABTW07_1951 or ABTW07_3176 or ABTW07_3400 or ABTW07_3177 or ABTW07_3178 or ABTW07_1948 or ABTW07_1949 or ABTW07_1950 or ABTW07_3732 or ABTW07_3733 | -
(R)-Lactate:NAD+ oxidoreductase | H(+) + NADH(2-) + pyruvate <=> (R)-lactate + NAD(+) | intracellular | 1.1.1.28 | ABTW07_0104 | -
(R)-S-Lactoylglutathione hydrolase | H(+) + (R)-lactate + glutathione <=> (R)-S-lactoylglutathionate(1-) + H2O | intracellular | 3.1.2.6 | ABTW07_2585 | -
(R)-S-Lactoylglutathione methylglyoxal-lyase (isomerizing) | methylglyoxal + glutathione <=> (R)-S-lactoylglutathionate(1-) | intracellular | 4.4.1.5 | ABTW07_2880 | -
ATP:oxaloacetate carboxy-lyase (transphosphorylating;phosphoenolpyruvate-forming) | CO(2) + ADP + phosphoenolpyruvate <=> ATP + oxaloacetate | intracellular | 4.1.1.49 | ABTW07_3133 or ABTW07_3854 | -
(S)-malate:NADP+ oxidoreductase | H(+) + oxaloacetate + NADPH <=> NADP(+) + (S)-malate | intracellular | 1.1.1.299, 1.1.1.82 | ABTW07_3437 | -
acetyl-CoA:glyoxylate C-acetyltransferase (thioester-hydrolysing, carboxymethyl-forming) | H2O + acetyl-CoA(4-) + glyoxylate <=> H(+) + CoA + (S)-malate | intracellular | 2.3.3.9, 4.1.3.2 | ABTW07_1844 | -
pyruvate:ferredoxin 2-oxidoreductase (CoA-acetylating) | H(+) + CO(2) + reduced ferredoxin + acetyl-CoA(4-) <=> CoA + oxidized ferredoxin + pyruvate | intracellular | 1.2.7.-, 1.2.7.1 | ABTW07_1948 or ABTW07_1949 or ABTW07_1950 or ABTW07_1951 or ABTW07_3176 or ABTW07_3400 or ABTW07_3732 or ABTW07_3733 | -
ATP:pyruvate,water phosphotransferase | H2O + pyruvate + ATP <=> 2 H(+) + AMP + phosphoenolpyruvate + phosphate | intracellular | 2.7.9.2 | ABTW07_2558 | -
ATP:pyruvate 2-O-phosphotransferase | pyruvate + ATP <=> H(+) + ADP + phosphoenolpyruvate | intracellular | 2.7.1.40 | ABTW07_0537 or ABTW07_2558 | -
NTP:pyruvate O2-phosphotransferase | pyruvate + ribonucleoside triphosphate <=> ribonucleoside diphosphate + phosphoenolpyruvate | intracellular | 2.7.1.40 | ABTW07_2558 | -
Acetyl-CoA:formate C-acetyltransferase | CoA + pyruvate <=> acetyl-CoA(4-) + formate | intracellular | 1.97.1.4, 2.3.1.54 | ABTW07_1948 or ABTW07_1949 or ABTW07_1950 or ABTW07_1951 or ABTW07_3176 or ABTW07_3400 or ABTW07_3732 or ABTW07_3733 | -
acetyl-CoA:3-methyl-2-oxobutanoate C-acetyltransferase (thioester-hydrolysing, carboxymethyl-forming) | H2O + acetyl-CoA(4-) + 3-methyl-2-oxobutanoate <=> H(+) + CoA + (2S)-2-isopropylmalate(2-) | intracellular | 2.3.3.13, 4.1.3.12 | ABTW07_0513 | -
acetyl-CoA:phosphate acetyltransferase | CoA + acetyl phosphate(2-) <=> acetyl-CoA(4-) + phosphate | intracellular | 2.3.1.8 | ABTW07_0522 | -
acetyl adenylate:CoA acetyltransferase | H(+) + AMP + acetyl-CoA(4-) <=> CoA + acetyl AMP | intracellular | 6.2.1.1 | ABTW07_0131 or ABTW07_2539 or ABTW07_3714 | -
ATP:acetate adenylyltransferase | H(+) + acetate + ATP <=> diphosphate(3-) + acetyl AMP | intracellular | 6.2.1.1 | ABTW07_0131 or ABTW07_2539 or ABTW07_3714 | -
diphosphate:acetate phosphotransferase | acetyl phosphate(2-) + phosphate <=> diphosphate(3-) + acetate | intracellular | 2.7.2.12 | ABTW07_0523 | -
ATP:acetate phosphotransferase | acetyl phosphate(2-) + ADP <=> acetate + ATP | intracellular | 2.7.2.1, 2.7.2.15 | ABTW07_0523 | -
Acetate:CoA ligase (ADP-forming) | CoA + acetate + ATP <=> acetyl-CoA(4-) + ADP + phosphate | intracellular | 6.2.1.13 | ABTW07_0131 or ABTW07_2539 or ABTW07_3714 | -
Acetyl-CoA:carbon-dioxide ligase (ADP-forming) | H(+) + malonyl-CoA(5-) + ADP + phosphate <=> acetyl-CoA(4-) + ATP + bicarbonate | intracellular | 6.4.1.2 | ABTW07_0641 or ABTW07_2340 or ABTW07_2341 or ABTW07_3336 or ABTW07_1447 | -
Succinate:ubiquinone oxidoreductase | succinate(2-) + Ubiquinone <=> Ubiquinol + fumarate(2-) | intracellular | 1.3.5.1 | ABTW07_3179 or ABTW07_3180 or ABTW07_3181 or ABTW07_3182 | -